# Biosynthesis of cofactors - Burkholderia multivorans ATCC BAA-247 (part 2 of 2)
KEGG pathway bmul01240
Organism: Burkholderia multivorans ATCC BAA-247 (Prokaryotes > Bacteria > Betaproteobacteria > Burkholderia)
Genes are placed on KEGG's reference pathway by orthology. The organism may not use every step.

Cobalamin biosynthesis, aerobic, uroporphyrinogen III => precorrin 2 => cobyrinate a,c-diamide (module M00925, partly present):
(1) Uroporphyrinogen III => Precorrin 2. Reaction R03194 (cobA, NP80_2568), as in step 1 of module M00924.
(2) Precorrin 2 => Precorrin 3A. S-Adenosyl-L-methionine + Precorrin 2 <=> S-Adenosyl-L-homocysteine + Precorrin 3A + H+ (R03948, EC 2.1.1.130). Catalysed by precorrin-2/cobalt-factor-2 C20-methyltransferase: cobI.
(3) Precorrin 3A => Precorrin 3B. Precorrin 3A + Oxygen + NADH + H+ <=> Precorrin 3B + NAD+ + H2O (R05217, EC 1.14.13.83). Catalysed by precorrin-3B synthase: cobG (NP80_1764).
(4) Precorrin 3B => Precorrin 4. S-Adenosyl-L-methionine + Precorrin 3B <=> S-Adenosyl-L-homocysteine + Precorrin 4 (R05180, EC 2.1.1.131). Catalysed by cobalt-precorrin 5A hydrolase / cobalt-factor III methyltransferase / precorrin-3B C17-methyltransferase: cobJ.
(5) Precorrin 4 => Precorrin 5. S-Adenosyl-L-methionine + Precorrin 4 <=> S-Adenosyl-L-homocysteine + Precorrin 5 (R05181, EC 2.1.1.133). Catalysed by precorrin-4/cobalt-precorrin-4 C11-methyltransferase: cobM.
(6) Precorrin 5 => Precorrin 6X. Reaction R05219. No gene is listed for this step.
(7) Precorrin 6X => Precorrin 6Y. Precorrin 6Y + NADP+ <=> Precorrin 6X + NADPH + H+ (R05150, EC 1.3.1.54). Catalysed by precorrin-6A/cobalt-precorrin-6A reductase: NP80_1767.
(8) Precorrin 6Y => Precorrin 8X. 2 S-Adenosyl-L-methionine + Precorrin 6Y <=> 2 S-Adenosyl-L-homocysteine + Precorrin 8X + CO2 (R05149, EC 2.1.1.132). Catalysed by precorrin-6B C5,15-methyltransferase / cobalt-precorrin-6B C5,C15-methyltransferase: cbiT.
(9) Precorrin 8X <=> Hydrogenobyrinate (R05177, EC 5.4.99.61). Catalysed by precorrin-8X/cobalt-precorrin-8 methylmutase: NP80_1763.
(10) Hydrogenobyrinate => Hydrogenobyrinate a,c diamide. Hydrogenobyrinate + 2 L-Glutamine + 2 ATP + 2 H2O <=> Hydrogenobyrinate a,c diamide + 2 Orthophosphate + 2 L-Glutamate + 2 ADP (R05224, EC 6.3.5.9). Catalysed by cobyrinic acid a,c-diamide synthase: NP80_1743.
(11) Hydrogenobyrinate a,c diamide => Cob(II)yrinate a,c diamide. Hydrogenobyrinate a,c diamide + Cobalt ion + ATP + H2O <=> Cob(II)yrinate a,c diamide + Orthophosphate + ADP + H+ (R05227, EC 6.6.1.2). Catalysed by cobaltochelatase CobN: cobN (NP80_1749); cobaltochelatase CobS: NP80_4100; cobaltochelatase CobT: NP80_4101.

Riboflavin biosynthesis, plants and bacteria, GTP => riboflavin/FMN/FAD (module M00125, partly present):
(1) GTP => 2,5-Diamino-6-(5-phospho-D-ribosylamino)pyrimidin-4(3H)-one. GTP + 4 H2O <=> Formate + 2,5-Diamino-6-(5-phospho-D-ribosylamino)pyrimidin-4(3H)-one + 2 Orthophosphate (R00425, EC 3.5.4.25). Catalysed by GTP cyclohydrolase II: ribA (NP80_4660); 3,4-dihydroxy 2-butanone 4-phosphate synthase / GTP cyclohydrolase II: ribB (NP80_1046).
(2) 2,5-Diamino-6-(5-phospho-D-ribosylamino)pyrimidin-4(3H)-one => 5-Amino-6-(5'-phosphoribosylamino)uracil. 2,5-Diamino-6-(5-phospho-D-ribosylamino)pyrimidin-4(3H)-one + H2O <=> 5-Amino-6-(5'-phosphoribosylamino)uracil + Ammonia (R03459, EC 3.5.4.26). Catalysed by diaminohydroxyphosphoribosylaminopyrimidine deaminase / 5-amino-6-(5-phosphoribosylamino)uracil reductase: ribD (NP80_1049).
(3) 5-Amino-6-(5'-phosphoribosylamino)uracil => 5-Amino-6-(5'-phospho-D-ribitylamino)uracil. 5-Amino-6-(5'-phospho-D-ribitylamino)uracil + NADP+ <=> 5-Amino-6-(5'-phosphoribosylamino)uracil + NADPH + H+ (R03458, EC 1.1.1.193). Catalysed by diaminohydroxyphosphoribosylaminopyrimidine deaminase / 5-amino-6-(5-phosphoribosylamino)uracil reductase: ribD.
(4) 5-Amino-6-(5'-phospho-D-ribitylamino)uracil => 5-Amino-6-(1-D-ribitylamino)uracil. Reaction R07280. No gene is listed for this step.
(5) New starting compound: D-Ribulose 5-phosphate => L-3,4-Dihydroxybutan-2-one 4-phosphate. D-Ribulose 5-phosphate <=> L-3,4-Dihydroxybutan-2-one 4-phosphate + Formate (R07281, EC 4.1.99.12). Catalysed by 3,4-dihydroxy 2-butanone 4-phosphate synthase: ribB (NP80_2823); 3,4-dihydroxy 2-butanone 4-phosphate synthase / GTP cyclohydrolase II: ribB.
(6) 5-Amino-6-(1-D-ribitylamino)uracil + L-3,4-Dihydroxybutan-2-one 4-phosphate => 6,7-Dimethyl-8-(D-ribityl)lumazine. 5-Amino-6-(1-D-ribitylamino)uracil + L-3,4-Dihydroxybutan-2-one 4-phosphate <=> 6,7-Dimethyl-8-(D-ribityl)lumazine + 2 H2O + Orthophosphate (R04457, EC 2.5.1.78). Catalysed by 6,7-dimethyl-8-ribityllumazine synthase: ribH (NP80_1045).
(7) 6,7-Dimethyl-8-(D-ribityl)lumazine => Riboflavin. 2 6,7-Dimethyl-8-(D-ribityl)lumazine <=> Riboflavin + 5-Amino-6-(1-D-ribitylamino)uracil (R00066, EC 2.5.1.9). Catalysed by riboflavin synthase: ribE (NP80_1048).
(8) Riboflavin => FMN. ATP + Riboflavin <=> ADP + FMN (R00549, EC 2.7.1.26). Catalysed by riboflavin kinase / FMN adenylyltransferase: ribF (NP80_2655).
(9) FMN => FAD. ATP + FMN <=> Diphosphate + FAD (R00161, EC 2.7.7.2). Catalysed by riboflavin kinase / FMN adenylyltransferase: ribF.

NAD biosynthesis, tryptophan => quinolinate => NAD (module M00912, partly present):
(1) L-Tryptophan => L-Formylkynurenine. L-Tryptophan + Oxygen <=> L-Formylkynurenine (R00678, EC 1.13.11.11). Catalysed by tryptophan 2,3-dioxygenase: kynA (NP80_2720).
(2) L-Formylkynurenine => L-Kynurenine. L-Formylkynurenine + H2O <=> Formate + L-Kynurenine (R01959, EC 3.5.1.9). Catalysed by arylformamidase: kynB (NP80_2718).
(3) L-Kynurenine => 3-Hydroxy-L-kynurenine. Reaction R01960. No gene is listed for this step.
(4) 3-Hydroxy-L-kynurenine => 3-Hydroxyanthranilate. 3-Hydroxy-L-kynurenine + H2O <=> 3-Hydroxyanthranilate + L-Alanine (R02668, EC 3.7.1.3). Catalysed by kynureninase: kynU (NP80_2719).
(5) 3-Hydroxyanthranilate => 2-Amino-3-carboxymuconate semialdehyde. 3-Hydroxyanthranilate + Oxygen <=> 2-Amino-3-carboxymuconate semialdehyde (R02665, EC 1.13.11.6). Catalysed by 3-hydroxyanthranilate 3,4-dioxygenase: nbaC (NP80_3864).
(6) 2-Amino-3-carboxymuconate semialdehyde => Quinolinate. Quinolinate + H2O <=> 2-Amino-3-carboxymuconate semialdehyde (R04293). Non-enzymatic.
(7) Quinolinate => Nicotinate D-ribonucleotide. Reaction R03348 (nadC), as in step 3 of module M00115.
(8) Nicotinate D-ribonucleotide => Deamino-NAD+. Reaction R03005 (NP80_2419), as in step 4 of module M00115.
(9) Deamino-NAD+ => NAD+. Reaction R00189 (nadE), as in step 5 of module M00115. Alternatively: Reaction R00257 (nadE), as in step 5 of module M00115.

Pimeloyl-ACP biosynthesis, BioC-BioH pathway, malonyl-ACP => pimeloyl-ACP (module M00572, partly present):
(1) Malonyl-[acyl-carrier protein] => Malonyl-[acp] methyl ester. S-Adenosyl-L-methionine + Malonyl-[acyl-carrier protein] <=> S-Adenosyl-L-homocysteine + Malonyl-[acp] methyl ester (R09543, EC 2.1.1.197). Catalysed by malonyl-CoA O-methyltransferase: NP80_2965.
(2) Malonyl-[acp] methyl ester => 3-Ketoglutaryl-[acp] methyl ester. Malonyl-[acp] methyl ester + Malonyl-[acyl-carrier protein] <=> 3-Ketoglutaryl-[acp] methyl ester + CO2 + Acyl-carrier protein (R10115, EC 2.3.1.179, 2.3.1.41). Catalysed by 3-oxoacyl-[acyl-carrier-protein] synthase I: NP80_4213, NP80_4217; 3-oxoacyl-[acyl-carrier-protein] synthase II: fabF (NP80_1227), NP80_4216.
(3) 3-Ketoglutaryl-[acp] methyl ester => 3-Hydroxyglutaryl-[acp] methyl ester. 3-Ketoglutaryl-[acp] methyl ester + NADPH + H+ <=> 3-Hydroxyglutaryl-[acp] methyl ester + NADP+ (R10116, EC 1.1.1.100). Catalysed by 3-oxoacyl-[acyl-carrier protein] reductase: fabG (NP80_1225), NP80_1499, NP80_2414, NP80_2533, NP80_2565, NP80_2624, NP80_3636, NP80_4215, NP80_4741.
(4) 3-Hydroxyglutaryl-[acp] methyl ester => Enoylglutaryl-[acp] methyl ester. 3-Hydroxyglutaryl-[acp] methyl ester <=> Enoylglutaryl-[acp] methyl ester + H2O (R10117, EC 4.2.1.59). Catalysed by 3-hydroxyacyl-[acyl-carrier-protein] dehydratase: fabZ (NP80_2067).
(5) Enoylglutaryl-[acp] methyl ester => Glutaryl-[acp] methyl ester. Reaction R10118. No gene is listed for this step.
(6) Glutaryl-[acp] methyl ester => 3-Ketopimeloyl-[acp] methyl ester. Glutaryl-[acp] methyl ester + Malonyl-[acyl-carrier protein] <=> 3-Ketopimeloyl-[acp] methyl ester + CO2 + Acyl-carrier protein (R10119, EC 2.3.1.179, 2.3.1.41). Catalysed by 3-oxoacyl-[acyl-carrier-protein] synthase I: NP80_4213, NP80_4217; 3-oxoacyl-[acyl-carrier-protein] synthase II: fabF, NP80_4216.
(7) 3-Ketopimeloyl-[acp] methyl ester => 3-Hydroxypimeloyl-[acp] methyl ester. 3-Ketopimeloyl-[acp] methyl ester + NADPH + H+ <=> 3-Hydroxypimeloyl-[acp] methyl ester + NADP+ (R10120, EC 1.1.1.100). Catalysed by 3-oxoacyl-[acyl-carrier protein] reductase: fabG, NP80_1499, NP80_2414, NP80_2533, NP80_2565, NP80_2624, NP80_3636, NP80_4215, NP80_4741.
(8) 3-Hydroxypimeloyl-[acp] methyl ester => Enoylpimeloyl-[acp] methyl ester. 3-Hydroxypimeloyl-[acp] methyl ester <=> Enoylpimeloyl-[acp] methyl ester + H2O (R10121, EC 4.2.1.59). Catalysed by 3-hydroxyacyl-[acyl-carrier-protein] dehydratase: fabZ.
(9) Enoylpimeloyl-[acp] methyl ester => Pimeloyl-[acyl-carrier protein] methyl ester. Reaction R10122. No gene is listed for this step.
(10) Pimeloyl-[acyl-carrier protein] methyl ester => Pimeloyl-[acyl-carrier protein]. Reaction R09725. No gene is listed for this step.

De novo pyrimidine biosynthesis, glutamine (+ PRPP) => UMP (module M00051, partly present):
(1) L-Glutamine => Carbamoyl phosphate. 2 ATP + L-Glutamine + HCO3- + H2O <=> 2 ADP + Orthophosphate + L-Glutamate + Carbamoyl phosphate (R00575, EC 6.3.5.5). Catalysed by carbamoyl-phosphate synthase large subunit: carB (NP80_1378); carbamoyl-phosphate synthase small subunit: carA (NP80_1376).
(2) Carbamoyl phosphate => N-Carbamoyl-L-aspartate. Carbamoyl phosphate + L-Aspartate <=> Orthophosphate + N-Carbamoyl-L-aspartate (R01397, EC 2.1.3.2). Catalysed by aspartate carbamoyltransferase catalytic subunit: pyrB (NP80_4747), pyrB (NP80_878).
(3) N-Carbamoyl-L-aspartate => (S)-Dihydroorotate. (S)-Dihydroorotate + H2O <=> N-Carbamoyl-L-aspartate (R01993, EC 3.5.2.3). Catalysed by dihydroorotase: pyrC (NP80_710), pyrC (NP80_879).
(4) (S)-Dihydroorotate => Orotate. (S)-Dihydroorotate + Quinone <=> Orotate + Hydroquinone (R01868, EC 1.3.5.2). Catalysed by dihydroorotate dehydrogenase: pyrD (NP80_1656).
(5) Orotate + 5-Phospho-alpha-D-ribose 1-diphosphate => Orotidine 5'-phosphate. Orotidine 5'-phosphate + Diphosphate <=> Orotate + 5-Phospho-alpha-D-ribose 1-diphosphate (R01870, EC 2.4.2.10). Catalysed by orotate phosphoribosyltransferase: pyrE (NP80_352).
(6) Orotidine 5'-phosphate => UMP. Orotidine 5'-phosphate <=> UMP + CO2 (R00965, EC 4.1.1.23). Catalysed by orotidine-5'-phosphate decarboxylase: pyrF (NP80_662).

Thiamine biosynthesis, prokaryotes, AIR (+ DXP/glycine) => TMP/TPP (module M00895, partly present):
(1) Sulfur-carrier protein => Adenylyl-[sulfur-carrier protein]. Reaction R07459. No gene is listed for this step.
(2) Adenylyl-[sulfur-carrier protein] => Thiocarboxy-[sulfur-carrier protein]. Reaction R07461. No gene is listed for this step.
(3) New starting compound: Glycine => Iminoglycine. Glycine + Oxygen <=> Iminoglycine + Hydrogen peroxide (R07463, EC 1.4.3.19). Catalysed by glycine oxidase: NP80_455.
(4) 1-Deoxy-D-xylulose 5-phosphate + Iminoglycine + Thiocarboxy-[sulfur-carrier protein] => 2-[(2R,5Z)-2-Carboxy-4-methylthiazol-5(2H)-ylidene]ethyl phosphate. 1-Deoxy-D-xylulose 5-phosphate + Iminoglycine + Thiocarboxy-[sulfur-carrier protein] <=> 2-[(2R,5Z)-2-Carboxy-4-methylthiazol-5(2H)-ylidene]ethyl phosphate + Sulfur-carrier protein + 2 H2O (R10247, EC 2.8.1.10). Catalysed by thiazole synthase: NP80_457.
(5) 2-[(2R,5Z)-2-Carboxy-4-methylthiazol-5(2H)-ylidene]ethyl phosphate => 2-(2-Carboxy-4-methylthiazol-5-yl)ethyl phosphate. Reaction R09977. No gene is listed for this step.
(6) New starting compound: Aminoimidazole ribotide => 4-Amino-2-methyl-5-(phosphooxymethyl)pyrimidine. Aminoimidazole ribotide + S-Adenosyl-L-methionine <=> 4-Amino-2-methyl-5-(phosphooxymethyl)pyrimidine + 5'-Deoxyadenosine + L-Methionine + Formate + CO (R03472, EC 4.1.99.17). Catalysed by phosphomethylpyrimidine synthase: thiC (NP80_1328).
(7) 4-Amino-2-methyl-5-(phosphooxymethyl)pyrimidine => 4-Amino-5-hydroxymethyl-2-methylpyrimidine diphosphate. ATP + 4-Amino-2-methyl-5-(phosphooxymethyl)pyrimidine <=> ADP + 4-Amino-5-hydroxymethyl-2-methylpyrimidine diphosphate (R04509, EC 2.7.4.7). Catalysed by hydroxymethylpyrimidine/phosphomethylpyrimidine kinase: thiD (NP80_2099), NP80_872.
(8) 4-Amino-5-hydroxymethyl-2-methylpyrimidine diphosphate + 2-(2-Carboxy-4-methylthiazol-5-yl)ethyl phosphate => Thiamin monophosphate. 4-Amino-5-hydroxymethyl-2-methylpyrimidine diphosphate + 2-(2-Carboxy-4-methylthiazol-5-yl)ethyl phosphate <=> Thiamin monophosphate + Diphosphate + CO2 (R10712, EC 2.5.1.3). Catalysed by thiamine-phosphate pyrophosphorylase: NP80_3816, thiE (NP80_458).
(9) Thiamin monophosphate => Thiamin diphosphate. ATP + Thiamin monophosphate <=> ADP + Thiamin diphosphate (R00617, EC 2.7.4.16). Catalysed by thiamine-monophosphate kinase: thiL (NP80_666).

Pyridoxal phosphate biosynthesis, erythrose-4P => pyridoxal-P (module M00124, partly present):
(1) D-Erythrose 4-phosphate <=> 4-Phospho-D-erythronate. Reaction R01825. No gene is listed for this step.
(2) 4-Phospho-D-erythronate <=> 2-Oxo-3-hydroxy-4-phosphobutanoate. Reaction R04210. No gene is listed for this step.
(3) 2-Oxo-3-hydroxy-4-phosphobutanoate <=> O-Phospho-4-hydroxy-L-threonine. O-Phospho-4-hydroxy-L-threonine + 2-Oxoglutarate <=> 2-Oxo-3-hydroxy-4-phosphobutanoate + L-Glutamate (R05085, EC 2.6.1.52). Catalysed by phosphoserine aminotransferase: serC (NP80_1143).
(4) O-Phospho-4-hydroxy-L-threonine => 2-Amino-3-oxo-4-phosphonooxybutyrate. O-Phospho-4-hydroxy-L-threonine + NAD+ <=> 2-Amino-3-oxo-4-phosphonooxybutyrate + NADH + H+ (R05681, EC 1.1.1.262). Catalysed by 4-hydroxythreonine-4-phosphate dehydrogenase: pdxA (NP80_2843).
(5) 2-Amino-3-oxo-4-phosphonooxybutyrate => 3-Amino-2-oxopropyl phosphate. 2-Amino-3-oxo-4-phosphonooxybutyrate <=> 3-Amino-2-oxopropyl phosphate + CO2 (R07406, EC 1.1.1.262). Catalysed by 4-hydroxythreonine-4-phosphate dehydrogenase: pdxA.
(6) 3-Amino-2-oxopropyl phosphate => Pyridoxine phosphate. 3-Amino-2-oxopropyl phosphate + 1-Deoxy-D-xylulose 5-phosphate <=> Pyridoxine phosphate + Orthophosphate + 2 H2O (R05838, EC 2.6.99.2). Catalysed by pyridoxine 5-phosphate synthase: pdxJ (NP80_1239).
(7) Pyridoxine phosphate => Pyridoxal phosphate. Pyridoxine phosphate + Oxygen <=> Hydrogen peroxide + Pyridoxal phosphate (R00278, EC 1.4.3.5). Catalysed by pyridoxamine 5'-phosphate oxidase: pdxH (NP80_2710).

C1-unit interconversion, prokaryotes (module M00140, partly present):
(1) Tetrahydrofolate => 5,10-Methylenetetrahydrofolate. 5,10-Methylenetetrahydrofolate + Glycine + H2O <=> Tetrahydrofolate + L-Serine (R00945, EC 2.1.2.1). Catalysed by glycine hydroxymethyltransferase: glyA2 (NP80_3241), glyA2 (NP80_4991), NP80_818.
(2) 5,10-Methylenetetrahydrofolate <=> 5,10-Methenyltetrahydrofolate. 5,10-Methylenetetrahydrofolate + NADP+ <=> 5,10-Methenyltetrahydrofolate + NADPH (R01220, EC 1.5.1.5). Catalysed by methylenetetrahydrofolate dehydrogenase (NADP+) / methenyltetrahydrofolate cyclohydrolase: NP80_2259.
(3) 5,10-Methenyltetrahydrofolate <=> 10-Formyltetrahydrofolate. 5,10-Methenyltetrahydrofolate + H2O <=> 10-Formyltetrahydrofolate + H+ (R01655, EC 3.5.4.9). Catalysed by methylenetetrahydrofolate dehydrogenase (NADP+) / methenyltetrahydrofolate cyclohydrolase: NP80_2259.
(4) 10-Formyltetrahydrofolate => Tetrahydrofolate. Reaction R00943. No gene is listed for this step.

Further reactions:
  Demethylmenaquinol => Menaquinol. Demethylmenaquinol + S-Adenosyl-L-methionine <=> Menaquinol + S-Adenosyl-L-homocysteine (R09736, EC 2.1.1.163). Catalysed by demethylmenaquinone methyltransferase / 2-methoxy-6-polyprenyl-1,4-benzoquinol methylase: NP80_2866.
  Coproporphyrin III => Fe-coproporphyrin III. Fe-coproporphyrin III + 2 H+ <=> Coproporphyrin III + Fe2+ (R11329, EC 4.99.1.9). Catalysed by protoporphyrin/coproporphyrin ferrochelatase: hemH.
  D-Glucose 1-phosphate => UDP-glucose. UTP + D-Glucose 1-phosphate <=> Diphosphate + UDP-glucose (R00289, EC 2.7.7.9). Catalysed by UTP--glucose-1-phosphate uridylyltransferase: galU (NP80_1521), galU (NP80_3963).
  UDP-glucose => UDP-glucuronate. UDP-glucose + H2O + 2 NAD+ <=> UDP-glucuronate + 2 NADH + 2 H+ (R00286, EC 1.1.1.22). Catalysed by UDPglucose 6-dehydrogenase: NP80_1152, NP80_4776.
  L-Gulonate => L-Gulono-1,4-lactone. L-Gulono-1,4-lactone + H2O <=> L-Gulonate (R02933, EC 3.1.1.17). Catalysed by gluconolactonase: NP80_4828.
  3-Aminopropanal => beta-Alanine. 3-Aminopropanal + NAD+ + H2O <=> beta-Alanine + NADH + H+ (R00904, EC 1.2.1.3). Catalysed by aldehyde dehydrogenase (NAD+): NP80_2564, NP80_3734, NP80_5221, NP80_5283.
  8-Amino-7-(carboxyamino)nonanoate => Dethiobiotin. 8-Amino-7-(carboxyamino)nonanoate + ATP <=> Dethiobiotin + ADP + Orthophosphate (R12934, EC 6.3.3.3). Catalysed by dethiobiotin synthetase: bioD.
  Chorismate => 4-Amino-4-deoxychorismate. Chorismate + L-Glutamine <=> 4-Amino-4-deoxychorismate + L-Glutamate (R01716, EC 2.6.1.85). Catalysed by para-aminobenzoate synthetase / 4-amino-4-deoxychorismate lyase: pabB (NP80_787).
  4-Amino-4-deoxychorismate => 4-Aminobenzoate. 4-Amino-4-deoxychorismate <=> 4-Aminobenzoate + Pyruvate (R05553, EC 4.1.3.38). Catalysed by para-aminobenzoate synthetase / 4-amino-4-deoxychorismate lyase: pabB.
  Phylloquinone => Phylloquinol. Phylloquinone + NADH + H+ <=> Phylloquinol + NAD+ (R03816, EC 1.6.5.2). Catalysed by NAD(P)H dehydrogenase (quinone): NP80_3757; NAD(P)H dehydrogenase (quinone): wrbA (NP80_1536), NP80_1624, NP80_4869, wrbA (NP80_5269); NAD(P)H dehydrogenase (quinone): NP80_3491.
  Heme => Heme O. Heme + H2O + trans,trans-Farnesyl diphosphate <=> Heme O + Diphosphate (R07411, EC 2.5.1.141). Catalysed by heme o synthase: cyoE (NP80_2953).
  Heme O => Heme A. Heme O + H2O + 2 Acceptor <=> Heme A + 2 Reduced acceptor (R07412, EC 1.17.99.9). Catalysed by heme a synthase: NP80_2954.
  GTP => 7,8-Dihydroneopterin 3'-triphosphate. GTP + H2O <=> 7,8-Dihydroneopterin 3'-triphosphate + Formate (R00424, EC 3.5.4.16). Catalysed by GTP cyclohydrolase IA: folE; GTP cyclohydrolase IB: folE2.
  7,8-Dihydroneopterin 3'-triphosphate => 6-Pyruvoyltetrahydropterin. 7,8-Dihydroneopterin 3'-triphosphate <=> 6-Pyruvoyltetrahydropterin + Triphosphate (R04286, EC 4.2.3.12). Catalysed by 6-pyruvoyltetrahydropterin/6-carboxytetrahydropterin synthase: queD (NP80_40).
  4-Methyl-5-(2-phosphooxyethyl)thiazole + 4-Amino-5-hydroxymethyl-2-methylpyrimidine diphosphate => Thiamin monophosphate. 4-Amino-5-hydroxymethyl-2-methylpyrimidine diphosphate + 4-Methyl-5-(2-phosphooxyethyl)thiazole <=> Diphosphate + Thiamin monophosphate (R03223, EC 2.5.1.3). Catalysed by thiamine-phosphate pyrophosphorylase: NP80_3816, thiE.
  Menaquinone => Menaquinol. Menaquinone + H+ + NADH <=> Menaquinol + NAD+ (R02964, EC 1.6.5.2). Catalysed by NAD(P)H dehydrogenase (quinone): NP80_3757; NAD(P)H dehydrogenase (quinone): wrbA, NP80_1624, NP80_4869; NAD(P)H dehydrogenase (quinone): NP80_3491.
  NAD+ => NADP+. ATP + NAD+ <=> ADP + NADP+ (R00104, EC 2.7.1.23). Catalysed by NAD+ kinase: NP80_778.
  Dihydrofolate <=> Folate. Dihydrofolate + NAD+ <=> Folate + NADH + H+ (R02235, EC 1.5.1.3). Catalysed by dihydrofolate reductase: NP80_1183.
  Folate => Tetrahydrofolate. Tetrahydrofolate + 2 NAD+ <=> Folate + 2 NADH + 2 H+ (R00937, EC 1.5.1.3). Catalysed by dihydrofolate reductase: NP80_1183.
  Tetrahydrofolate <=> THF-L-glutamate. ATP + Tetrahydrofolate + L-Glutamate <=> ADP + Orthophosphate + THF-L-glutamate (R00942, EC 6.3.2.17). Catalysed by dihydrofolate synthase / folylpolyglutamate synthase: folC.
  Folate => Tetrahydrofolate. Tetrahydrofolate + 2 NADP+ <=> Folate + 2 NADPH + 2 H+ (R00940, EC 1.5.1.3). Catalysed by dihydrofolate reductase: NP80_1183.
  Dihydrofolate <=> Folate. Dihydrofolate + NADP+ <=> Folate + NADPH + H+ (R02236, EC 1.5.1.3). Catalysed by dihydrofolate reductase: NP80_1183.
  4-Amino-5-hydroxymethyl-2-methylpyrimidine => 4-Amino-2-methyl-5-(phosphooxymethyl)pyrimidine. ATP + 4-Amino-5-hydroxymethyl-2-methylpyrimidine <=> ADP + 4-Amino-2-methyl-5-(phosphooxymethyl)pyrimidine (R03471, EC 2.7.1.49). Catalysed by hydroxymethylpyrimidine/phosphomethylpyrimidine kinase: thiD, NP80_872.
  Enzyme N6-(dihydrolipoyl)lysine <=> Enzyme N6-(lipoyl)lysine. Enzyme N6-(dihydrolipoyl)lysine + NAD+ <=> Enzyme N6-(lipoyl)lysine + NADH + H+ (R07618, EC 1.8.1.4). Catalysed by dihydrolipoyl dehydrogenase: lpdA (NP80_1589), lpdA (NP80_2253), NP80_4655.
  Pyridoxal <=> Pyridoxal phosphate. ATP + Pyridoxal <=> ADP + Pyridoxal phosphate (R00174, EC 2.7.1.35). Catalysed by pyridoxine kinase: NP80_1273.
  L-Methionine => S-Adenosyl-L-methionine. Orthophosphate + Diphosphate + S-Adenosyl-L-methionine <=> ATP + L-Methionine + H2O (R00177, EC 2.5.1.6). Catalysed by S-adenosylmethionine synthetase: metK (NP80_3207).
  Nicotinamide => Nicotinate. Nicotinamide + H2O <=> Nicotinate + Ammonia (R01268, EC 3.5.1.19). Catalysed by nicotinamidase/pyrazinamidase: NP80_1965.
  Nicotinate => Nicotinate D-ribonucleotide. Nicotinate D-ribonucleotide + Diphosphate + ADP + Orthophosphate <=> Nicotinate + 5-Phospho-alpha-D-ribose 1-diphosphate + ATP + H2O + H+ (R01724, EC 6.3.4.21). Catalysed by nicotinate phosphoribosyltransferase: pncB (NP80_1203).
  Cob(I)alamin => Cobamide coenzyme. ATP + Cob(I)alamin <=> Triphosphate + Cobamide coenzyme (R01492, EC 2.5.1.17). Catalysed by cob(I)alamin adenosyltransferase: NP80_768; cob(I)alamin adenosyltransferase: cobO.
  Biopterin => Tetrahydrobiopterin. Tetrahydrobiopterin + 2 NADP+ <=> Biopterin + 2 NADPH + 2 H+ (R01812, EC 1.5.1.33). Catalysed by pteridine reductase: NP80_3445.
  Pyridoxine <=> Pyridoxine phosphate. ATP + Pyridoxine <=> ADP + Pyridoxine phosphate (R01909, EC 2.7.1.35). Catalysed by pyridoxine kinase: NP80_1273.
  3-(4-Hydroxyphenyl)pyruvate => Homogentisate. 3-(4-Hydroxyphenyl)pyruvate + Oxygen <=> Homogentisate + CO2 (R02521, EC 1.13.11.27). Catalysed by 4-hydroxyphenylpyruvate dioxygenase: hppD (NP80_356), NP80_4390.
  L-Cysteine => [Enzyme]-S-sulfanylcysteine. [Enzyme]-cysteine + L-Cysteine <=> [Enzyme]-S-sulfanylcysteine + L-Alanine (R07460, EC 2.8.1.7). Catalysed by cysteine desulfurase: iscS (NP80_2244), NP80_3546.
  Reduced FMN => Dimethylbenzimidazole. Reduced FMN + Oxygen <=> Dimethylbenzimidazole + D-Erythrose 4-phosphate + H2O (R09083, EC 1.13.11.79). Catalysed by 5,6-dimethylbenzimidazole synthase: bluB (NP80_840).
  Biopterin => 7,8-Dihydrobiopterin. 7,8-Dihydrobiopterin + NADP+ <=> Biopterin + NADPH + H+ (R12644, EC 1.5.1.33). Catalysed by pteridine reductase: NP80_3445.
  7,8-Dihydrobiopterin => Tetrahydrobiopterin. Tetrahydrobiopterin + NADP+ <=> 7,8-Dihydrobiopterin + NADPH + H+ (R11765, EC 1.5.1.3, 1.5.1.33). Catalysed by dihydrofolate reductase: NP80_1183; pteridine reductase: NP80_3445.
  THF-polyglutamate <=> THF-polyglutamate. ATP + THF-polyglutamate(n) + L-Glutamate <=> ADP + Orthophosphate + THF-polyglutamate(n+1) (R04241, EC 6.3.2.17). Catalysed by dihydrofolate synthase / folylpolyglutamate synthase: folC.

Modules complete in this genome:
  Tetrahydrofolate biosynthesis, GTP => THF (M00126)
  Adenine ribonucleotide biosynthesis, IMP => ADP,ATP (M00049)
  Pyrimidine ribonucleotide biosynthesis, UMP => UDP/UTP,CDP/CTP (M00052)
  NAD biosynthesis, aspartate => quinolinate => NAD (M00115)
  Ubiquinone biosynthesis, prokaryotes, chorismate (+ polyprenyl-PP) => ubiquinol (M00117)
  Glutathione biosynthesis, glutamate => glutathione (M00118)
  Pantothenate biosynthesis, valine/L-aspartate => pantothenate (M00119)
  Coenzyme A biosynthesis, pantothenate => CoA (M00120)
  Heme biosynthesis, plants and bacteria, glutamate => heme (M00121)
  Cobalamin biosynthesis, cobyrinate a,c-diamide => cobalamin (M00122)
  Biotin biosynthesis, pimeloyl-ACP/CoA => biotin (M00123)
  Lipoic acid biosynthesis, plants and bacteria, octanoyl-ACP => dihydrolipoyl-E2/H (M00881)
  Molybdenum cofactor biosynthesis, GTP => molybdenum cofactor (M00880)
